One subsystem of Staphylococcus aureus subsp. aureus N315 (4less/SysBioProject), a genome-scale metabolic model of Staphylococcus aureus subsp. aureus N315: 7 reactions and 13 genes.

reaction | equation | compartment | EC | gene rule | PMID
Catalase | 2 Hydrogen peroxide → 2 H2O + O2 | cytosol | 1.11.1.21, 1.11.1.6 | SA_RS06645 | -
NADH dehydrogenase (demethylmenaquinone-8 & 2.8 protons) | 2-Demethylmenaquinone 8 [cytosol] + 3.8 H+ [cytosol] + Nicotinamide adenine dinucleotide - reduced [cytosol] → 2-Demethylmenaquinol 8 [cytosol] + 2.8 H+ [extracellular space] + Nicotinamide adenine dinucleotide [cytosol] | several | 1.6.5.3 | SA_RS02350 and SA_RS04560 and SA_RS04630 and SA_RS09000 and SA_RS04575 and SA_RS03335 | -
NADH dehydrogenase (demethylmenaquinone-8 & 0 protons) | 2-Demethylmenaquinone 8 + H+ + Nicotinamide adenine dinucleotide - reduced → 2-Demethylmenaquinol 8 + Nicotinamide adenine dinucleotide | cytosol | - | SA_RS02350 and SA_RS04560 and SA_RS04630 and SA_RS09000 and SA_RS04575 and SA_RS03335 | -
Superoxide dismutase | 2 H+ + 2 Superoxide anion → Hydrogen peroxide + O2 | cytosol | 1.15.1.1 | SA_RS07820 or SA_RS00805 | -
NADH dehydrogenase (menaquinone-8 & 0 protons) | H+ + Menaquinone 8 + Nicotinamide adenine dinucleotide - reduced → Menaquinol 8 + Nicotinamide adenine dinucleotide | cytosol | - | SA_RS02350 and SA_RS04560 and SA_RS04630 and SA_RS09000 and SA_RS04575 and SA_RS03335 | -
Nitrate reductase (Menaquinol-8) | 2 H+ [cytosol] + Menaquinol 8 [cytosol] + Nitrate [cytosol] → H2O [cytosol] + 2 H+ [extracellular space] + Menaquinone 8 [cytosol] + Nitrite [cytosol] | several | - | narH [SA_RS12530] and narZ [SA_RS12535] and SA_RS12525 and SA_RS12520 | -
NADH dehydrogenase (menaquinone-8 & 2 protons) | 3 H+ [cytosol] + Menaquinone 8 [cytosol] + Nicotinamide adenine dinucleotide - reduced [cytosol] → 2 H+ [extracellular space] + Menaquinol 8 [cytosol] + Nicotinamide adenine dinucleotide [cytosol] | several | 1.6.5.3 | SA_RS02350 and SA_RS04560 and SA_RS04630 and SA_RS09000 and SA_RS04575 and SA_RS03335 | -

Subsystem: Oxidative Phosphorylation